De Novo Triacylglycerol Biosynthesis TG(18:0/22:1(13Z)/22:6(4Z,7Z,10Z,13Z,16Z,19Z)) (SMP0066066, PW067076)

Organism: Mus musculus
Category: Metabolic

Reactions and transport
1. NADH + Dihydroxyacetone phosphate + Hydrogen Ion => NAD + Glycerol 3-phosphate; catalyst: Glycerol-3-phosphate dehydrogenase [NAD(+)], cytoplasmic (Gpd1)
2. Stearoyl-CoA + Glycerol 3-phosphate => Coenzyme A + LPA(18:0/0:0); catalyst: Glycerol-3-phosphate acyltransferase 1, mitochondrial (Gpam)
3. Transport: LPA(18:0/0:0) [Mitochondrial Outer Membrane] => LPA(18:0/0:0) [Endoplasmic Reticulum Membrane]
4. LPA(18:0/0:0) + Erucoyl-CoA => Coenzyme A + PA(18:0/22:1(13Z)); catalyst: 1-acyl-sn-glycerol-3-phosphate acyltransferase beta (Agpat2)
5. Water + PA(18:0/22:1(13Z)) => DG(18:0/22:1(13Z)/0:0) + Phosphate; catalyst: Phosphatidate phosphatase LPIN1 (Lpin1)
6. DG(18:0/22:1(13Z)/0:0) + Docosahexaenoyl-CoA => Coenzyme A + TG(18:0/22:1(13Z)/22:6(4Z,7Z,10Z,13Z,16Z,19Z)); catalyst: Diacylglycerol O-acyltransferase 1 (Dgat1)

Linked pathways
Glycolysis via Dihydroxyacetone phosphate

Proteins
Diacylglycerol O-acyltransferase 1 (Dgat1, Q9Z2A7); Glycerol-3-phosphate acyltransferase 1, mitochondrial (Gpam, Q61586); Phosphatidate phosphatase LPIN1 (Lpin1, Q91ZP3); 1-acyl-sn-glycerol-3-phosphate acyltransferase beta (Agpat2, Q8K3K7); Glycerol-3-phosphate dehydrogenase [NAD(+)], cytoplasmic (Gpd1, P13707)

Metabolites
Coenzyme A; DG(18:0/22:1(13Z)/0:0); Dihydroxyacetone phosphate; Docosahexaenoyl-CoA; Erucoyl-CoA; Glycerol 3-phosphate; Hydrogen Ion; LPA(18:0/0:0); NAD; NADH; PA(18:0/22:1(13Z)); Phosphate; Stearoyl-CoA; TG(18:0/22:1(13Z)/22:6(4Z,7Z,10Z,13Z,16Z,19Z)); Water

Description
A triglyceride (TG, triacylglycerol, TAG, or triacylglyceride) is an ester derived from glycerol and three fatty acids. Triglycerides are the main constituents of body fat in humans and other animals, as well as vegetable fat. They are also present in the blood to enable the bidirectional transference of adipose fat and blood glucose from the liver, and are a major component of human skin oils (Wikipedia). De novo biosynthesis of triglycerides is also known as the phosphatidic acid pathway, and it is mainly associated with the liver and adipose tissue. All membrane-localized enzymes are coloured dark green in the image. First, dihydroxyacetone phosphate (or glycerone phosphate) from glycolysis is used by the cytosolic enzyme glycerol-3-phosphate dehydrogenase [NAD(+)] to synthesize sn-glycerol 3-phosphate. Second, the mitochondrial outer membrane enzyme glycerol-3-phosphate acyltransferase esterifies an acyl-group to the sn-1 position of sn-glycerol 3-phosphate to form 1-acyl-sn-glycerol 3-phosphate (lysophosphatidic acid or LPA). The next three steps are localized to the endoplasmic reticulum membrane. The enzyme 1-acyl-sn-glycerol-3-phosphate acyltransferase converts LPA into phosphatidic acid (1,2-diacyl-sn-glycerol 3-phosphate) by esterifying an acyl-group to the sn-2 position of the glycerol backbone. Next, magnesium-dependent phosphatidate phosphatase catalyzes the conversion of phosphatidic acid into diacylglycerol. Last, the enzyme diacylglycerol O-acyltransferase synthesizes triacylglycerol from diacylglycerol and a fatty acyl-CoA.